Pathway: Steroid biosynthesis - Mycobacterium canettii CIPT 140070008
KEGG pathway mcv00100
Organism: Mycobacterium canettii CIPT 140070008 (Prokaryotes > Bacteria > Actinomycetota > Mycobacterium)
The steps and any description are KEGG's general ones. This genome's genes are matched to them by orthology.
Class: Metabolism > Lipid metabolism

Reactions:
- Obtusifoliol => 4alpha-Methyl-5alpha-ergosta-8,14,24(28)-trien-3beta-ol. Obtusifoliol + 3 [Reduced NADPH---hemoprotein reductase] + 3 Oxygen <=> 4alpha-Methyl-5alpha-ergosta-8,14,24(28)-trien-3beta-ol + Formate + 3 [Oxidized NADPH---hemoprotein reductase] + 4 H2O (R05731, EC 1.14.14.154). Catalysed by sterol 14alpha-demethylase: cyp (BN43_20199).
- Lanosterol => 4,4-Dimethyl-5alpha-cholesta-8,14,24-trien-3beta-ol. Lanosterol + 3 [Reduced NADPH---hemoprotein reductase] + 3 Oxygen <=> 4,4-Dimethyl-5alpha-cholesta-8,14,24-trien-3beta-ol + Formate + 3 [Oxidized NADPH---hemoprotein reductase] + 4 H2O (R05640, EC 1.14.14.154). Catalysed by sterol 14alpha-demethylase: cyp.
- Lanosterol => 4,4-Dimethyl-5alpha-cholesta-8,14,24-trien-3beta-ol. Lanosterol + 6 Reduced ferredoxin + 6 H+ + 3 Oxygen <=> 4,4-Dimethyl-5alpha-cholesta-8,14,24-trien-3beta-ol + Formate + 6 Oxidized ferredoxin + 4 H2O (R12323, EC 1.14.15.36). Catalysed by sterol 14alpha-demethylase: cyp.
